AGORA2 Yersinia enterocolitica IP2222: Pyruvate metabolism
Organism: Yersinia enterocolitica IP2222
31 reactions and 57 genes.

1. S-(2-Hydroxyacyl)glutathione hydrolase
   H2O + S-(2-Hydroxyacyl)glutathione ⇌ 2-Hydroxy carboxylate + Reduced glutathione  (cytosol)
   Genes: WP_019082395.1

2. Lactoylglutathione Lyase, EC 4.4.1.5
   Reduced glutathione + methylglyoxal → (R)-S-lactoylglutathionate(1-)  (cytosol)
   Genes: WP_005165939.1 or YEPO36_RS08450

3. Hydroxyacylglutathione Hydrolase, EC 3.1.2.6
   H2O + (R)-S-lactoylglutathionate(1-) → Reduced glutathione + H+ + D-lactate  (cytosol)
   Genes: (YEPO36_RS15760 or WP_019083856.1) or WP_019082395.1

4. D-Lactate dehydrogenase irreversible, EC 1.1.2.4, 1.1.2.5
   2 Ferricytochrome c + D-lactate → 2 Ferrocytochrome C + 2 H+ + Pyruvate  (cytosol)
   Genes: YEPO36_RS08730 or YEPO36_RS05140 or WP_019082707.1

5. 2-aceto-2-hydroxybutanoate synthase, EC 2.2.1.6
   2-Oxobutanoate + H+ + Pyruvate → (S)-2-Aceto-2-hydroxybutanoate + CO2  (cytosol)
   Genes: WP_019084105.1 or WP_019079406.1

6. acetylenedicarboxylate carboxy-lyase (pyruvate-forming)
   Acetylenedicarboxylate + H2O + H+ ⇌ CO2 + Pyruvate  (cytosol)
   Genes: WP_019082780.1

7. D-Lactate Dehydrogenase, EC 1.1.1.28
   D-lactate + NAD+ ⇌ H+ + NADH + Pyruvate  (cytosol)
   Genes: (WP_019082707.1 or YEPO36_RS05140 or YEPO36_RS08730) or (YEPO36_RS08730 or YEPO36_RS05140 or WP_019082707.1)

8. pyruvate formate lyase, EC 2.3.1.54
   CoA + Pyruvate → Acetyl-CoA + Formate  (cytosol)
   Genes: (YEPO36_RS20415 or YEPO36_RS14955 or YEPO36_RS17105) or (YEPO36_RS17110 or YEPO36_RS12110)

9. acetaldehyde dehydrogenase (acetylating), EC 1.2.1.10
   Acetaldehyde + CoA + NAD+ ⇌ Acetyl-CoA + H+ + NADH  (cytosol)
   Genes: YEPO36_RS09625

10. Acetyl-CoA:carbon-dioxide ligase (ADP-forming), EC 6.4.1.2
   Acetyl-CoA + Carboxybiotin-carboxyl-carrier protein → Holocarboxylase (biotin covalent bound to Lys residue of apoC) + Malonyl-CoA  (cytosol)
   Genes: YEPO36_RS13255 and YEPO36_RS02860

11. Pyruvate-flavodoxin oxidoreductase (EC 1.2.7.-), EC 1.2.7.1
   Acetyl-CoA + CO2 + Reduced ferredoxin ⇌ CoA + Oxidized ferredoxin + H+ + Pyruvate  (cytosol)
   Genes: YEPO36_RS08710

12. pyruvate oxidase, EC 1.2.2.2
   H2O + Pyruvate + Ubiquinone-8 → Acetate + CO2 + Ubiquinol-8  (cytosol)
   Genes: YEPO36_RS12225

13. acetate kinase, EC 2.7.2.1
   Acetate + ATP ⇌ Acetyl phosphate + ADP  (cytosol)
   Genes: YEPO36_RS13125 or YEPO36_RS20420 or WP_005171756.1 or WP_019082781.1

14. acylphosphatase (2), EC 3.6.1.7
   Acetyl phosphate + H2O → Acetate + H+ + phosphate  (cytosol)
   Genes: YEPO36_RS11805

15. phosphotransacetylase, EC 2.3.1.8
   Acetyl-CoA + phosphate ⇌ Acetyl phosphate + CoA  (cytosol)
   Genes: WP_019082007.1 or YEPO36_RS13130

16. pyruvate decarboxylase, EC 4.1.1.1
   H+ + Pyruvate → Acetaldehyde + CO2  (cytosol)
   Genes: YEPO36_RS13960 or YEPO36_RS13960

17. pyruvate oxidase, EC 1.2.3.3
   H+ + O2 + phosphate + Pyruvate → Acetyl phosphate + CO2 + Hydrogen peroxide  (cytosol)
   Genes: WP_019079896.1

18. D-lactate dehydrogenase, EC 1.1.2.4
   D-lactate + Ubiquinone-8 → Pyruvate + Ubiquinol-8  (cytosol)
   Genes: YEPO36_RS05140 or WP_019082707.1 or YEPO36_RS08730

19. L-Citramalyl-CoA hydro-lyase
   (3S)-citramalyl-CoA(5-) ⇌ H2O + itaconyl-CoA(5-)  (cytosol)
   Genes: WP_019083266.1 or YEPO36_RS10430

20. aldehyde dehydrogenase (aminoacetaldehyde, nad[c]), EC 1.2.1.3
   Aminoacetaldehyde + H2O + NAD+ ⇌ Glycine + 2 H+ + NADH  (cytosol)
   Genes: WP_019080994.1 or WP_005162909.1

21. (R)-Acetoin racemase
   (R)-Acetoin ⇌ (S)-Acetoin  (cytosol)
   Genes: YEPO36_RS18250 or WP_005174695.1

22. 2-Oxogluterate synthase, EC 1.2.4.2, 1.8.1.4, 2.3.1.61
   CO2 + NADH + Succinyl-CoA → 2-Oxoglutarate + CoA + NAD+  (cytosol)
   Genes: YEPO36_RS04820 or YEPO36_RS04825 or WP_019083568.1

23. alcohol dehydrogenase (glycerol), EC 1.1.1.1
   D-Glyceraldehyde + H+ + NADH ⇌ Glycerol + NAD+  (cytosol)
   Genes: WP_005159767.1 or YEPO36_RS06255 or YEPO36_RS09625 or YEPO36_RS00750

24. 2-Hydroxyethylenedicarboxylate hydro-lyase
   enol-Oxaloacetate ⇌ Acetylenedicarboxylate + H2O  (cytosol)
   Genes: WP_019082780.1

25. S lactate acetaldehyde lyase formate forming
   L-lactate → Acetaldehyde + Formate  (cytosol)
   Genes: YEPO36_RS12340 or YEPO36_RS17440

26. Lactaldehyde reductase (glycolaldehyde)
   glycolaldehyde + H+ + NADH ⇌ 1,2-Ethanediol + NAD+  (cytosol)
   Genes: WP_026018303.1 or YEPO36_RS16140

27. Malic Enzyme (NADP), EC 1.1.1.40
   L-malate + NADP+ → CO2 + NADPH + Pyruvate  (cytosol)
   Genes: WP_019081755.1 or YEPO36_RS14190

28. Dihydroxyacetone phosphotransferase, EC 2.7.1.121
   glycerone + Phosphoenolpyruvate → Dihydroxyacetone phosphate + Pyruvate  (cytosol)
   Genes: YEPO36_RS17600 or YEPO36_RS17600 or YEPO36_RS17600 or YEPO36_RS17605 or YEPO36_RS17600 or YEPO36_RS17610

29. Methylglyoxal Synthase, EC 4.2.3.3
   Dihydroxyacetone phosphate → methylglyoxal + phosphate  (cytosol)
   Genes: WP_019083430.1 or YEPO36_RS11840

30. phosphoenolpyruvate carboxylase, EC 4.1.1.31
   CO2 + H2O + Phosphoenolpyruvate → H+ + Oxaloacetate + phosphate  (cytosol)
   Genes: YEPO36_RS21930 or WP_019080279.1

31. Pyrophosphate:oxaloacetate carboxy-lyase (transphosphorylating)
   Oxaloacetate + Diphosphate → CO2 + Phosphoenolpyruvate + phosphate  (cytosol)
   Genes: WP_019079281.1 or YEPO36_RS08085